Path2Models BMID000000140538: Phenylpropanoid biosynthesis
Organism: Pediococcus pentosaceus (strain ATCC 25745 / 183-1w)
1 reaction.
The model assigns no subsystems; reactions are grouped by the KEGG pathway of their KEGG reaction, so a group may be only a fragment of its pathway. Arrows are two-way because the pipeline did not curate directions.

1. R04999 (MNXR15869_i)
   H2O + coumarin <-> H(+) + cis-2-coumarate  (intracellular)